Organism: Mus musculus
Category: Metabolic
Propagated by homology from PW023864

## Reactions among these elements
1. Dihydroxyacetone phosphate + NADH => Glycerol 3-phosphate + NAD; catalyst: Glycerol-3-phosphate dehydrogenase [NAD(+)], cytoplasmic (Gpd1)
2. Gondoyl-CoA + Glycerol 3-phosphate => Coenzyme A + LysoPA(20:1(11Z)/0:0); catalyst: Glycerol-3-phosphate acyltransferase (Gpam)
3. LysoPA(20:1(11Z)/0:0) + Docosahexaenoyl-CoA => Coenzyme A + PA(20:1(11Z)/22:6(4Z,7Z,10Z,13Z,16Z,19Z)); catalyst: 1-Acyl-sn-glycerol-3-phosphate acyltransferase (Agpat2)
4. PA(20:1(11Z)/22:6(4Z,7Z,10Z,13Z,16Z,19Z)) + Water => DG(20:1(11Z)/22:6(4Z,7Z,10Z,13Z,16Z,19Z)/0:0) + Phosphate; catalyst: Phosphatidate phosphatase (Lpin1)
5. DG(20:1(11Z)/22:6(4Z,7Z,10Z,13Z,16Z,19Z)/0:0) + Stearidonoyl-CoA => TG(20:1(11Z)/22:6(4Z,7Z,10Z,13Z,16Z,19Z)/18:4(6Z,9Z,12Z,15Z)) + Coenzyme A; catalyst: Diacylglycerol O-acyltransferase

## Proteins
Glycerol-3-phosphate dehydrogenase [NAD(+)], cytoplasmic (Gpd1, P13707); Glycerol-3-phosphate dehydrogenase [NAD(+)], cytoplasmic (Gpd1, Q5DTS5); Glycerol-3-phosphate acyltransferase; 1-acyl-sn-glycerol-3-phosphate acyltransferase

## Genes in the diagram
Gpam, Agpat1, Lpin1, Dgat1

## Metabolites
Coenzyme A; DG(20:1(11Z)/22:6(4Z,7Z,10Z,13Z,16Z,19Z)/0:0); Dihydroxyacetone phosphate; Docosahexaenoyl-CoA; Glycerol 3-phosphate; Gondoyl-CoA; Hydrogen Ion; LysoPA(20:1(11Z)/0:0); NAD; NADH; PA(20:1(11Z)/22:6(4Z,7Z,10Z,13Z,16Z,19Z)); Phosphate; Stearidonoyl-CoA; TG(20:1(11Z)/22:6(4Z,7Z,10Z,13Z,16Z,19Z)/18:4(6Z,9Z,12Z,15Z)); Water

## Description
A triglyceride (TG, triacylglycerol, TAG, or triacylglyceride) is an ester derived from glycerol and three fatty acids. Triglycerides are the main constituents of body fat in humans and other animals, as well as vegetable fat. They are also present in the blood to enable the bidirectional transference of adipose fat and blood glucose from the liver, and are a major component of human skin oils. (Wikipedia) De novo biosynthesis of triglycerides is also known as the phosphatidic acid pathway, and it is mainly associated with the liver and adipose tissue. All membrane-localized enzymes are coloured dark green in the image. First, dihydroxyacetone phosphate (or glycerone phosphate) from glycolysis is used by the cytosolic enzyme glycerol-3-phosphate dehydrogenase [NAD(+)] to synthesize sn-glycerol 3-phosphate. Second, the mitochondrial outer membrane enzyme glycerol-3-phosphate acyltransferase esterifies an acyl-group to the sn-1 position of sn-glycerol 3-phosphate to form 1-acyl-sn-glycerol 3-phosphate (lysophosphatidic acid or LPA). The next three steps are localized to the endoplasmic reticulum membrane. The enzyme 1-acyl-sn-glycerol-3-phosphate acyltransferase converts LPA into phosphatidic acid (1,2-diacyl-sn-glycerol 3-phosphate) by esterifying an acyl-group to the sn-2 position of the glycerol backbone. Next, magnesium-dependent phosphatidate phosphatase catalyzes the conversion of phosphatidic acid into diacylglycerol. Last, the enzyme diacylglycerol O-acyltransferase synthesizes triacylglycerol from diacylglycerol and a fatty acyl-CoA.

Pathway: De Novo Triacylglycerol Biosynthesis TG(20:1(11Z)/22:6(4Z,7Z,10Z,13Z,16Z,19Z)/18:4(6Z,9Z,12Z,15Z)) (PW138095)